One subsystem of AGORA 1.03 Solobacterium moorei F0204, a genome-scale metabolic model of Solobacterium moorei F0204: 7 reactions and 7 genes.

1. Alanine Racemase, EC 5.1.1.1
   L-alanine ⇌ D-alanine  (cytosol)
   Genes: 706433.3.peg.1228

2. D-alanine--D-alanine ligase (EC 6.3.2.4)
   2 D-alanine + ATP → ADP + D-Alanyl-D-alanine + proton + hydrogenphosphate  (cytosol)
   Genes: unknown gene

3. N-Acetyl-L-Aspartate Amidohydrolase, EC 3.5.1.14, 3.5.1.15
   N-acetyl-L-aspartate(2-) + Water → acetate + L-aspartate(1-)  (cytosol)
   Genes: g.3055.peg.1353

4. Asparagine Synthase (Glutamine-Hydrolysing), EC 6.3.5.4
   L-aspartate(1-) + ATP + L-glutamine + Water → AMP + L-asparagine + L-glutamate(1-) + proton + Diphosphate  (cytosol)
   Genes: 706433.3.peg.598

5. Aspartate Transaminase, EC 2.6.1.1
   2-Oxoglutarate + L-aspartate(1-) ⇌ L-glutamate(1-) + Oxaloacetate  (cytosol)
   Genes: 706433.3.peg.1347 or 706433.3.peg.1874

6. asparagine synthetase, EC 6.3.1.1, 6.3.5.4
   L-aspartate(1-) + ATP + Ammonium → AMP + L-asparagine + proton + Diphosphate  (cytosol)
   Genes: 706433.3.peg.100

7. L-aspartase, EC 4.3.1.1
   L-aspartate(1-) → Fumarate + Ammonium  (cytosol)
   Genes: 706433.3.peg.1889

Genes: 706433.3.peg.1228, 706433.3.peg.598, 706433.3.peg.100, 706433.3.peg.1889, 706433.3.peg.1347, 706433.3.peg.1874, g.3055.peg.1353

Subsystem: Alanine and aspartate metabolism